AGORA2 Streptococcus cristatus LRIIBV4: Starch and sucrose metabolism
Organism: Streptococcus cristatus LRIIBV4
15 reactions and 7 genes.

reaction | equation | compartment | EC | gene rule | PMID
AMALT1: Amylomaltase (maltotriose) | Maltose + maltotriose -> D-glucose + Maltotetraose | cytosol | 2.4.1.25 | ADF95_RS09820 | -
MADGBG: beta-glucosidase (methyl-alpha-D-glucoside) | Water + alpha-Methyl-D-glucoside <-> D-glucose + methanol | cytosol | 3.2.1.21 | ADF95_RS05810 | -
MBDGBG: beta-glucosidase | Water + beta-Methylglucoside <-> D-glucose + methanol | cytosol | 3.2.1.21 | ADF95_RS05810 | -
AMALT2: Amylomaltase (maltotetraose) | Maltose + Maltotetraose -> D-glucose + maltopentaose | cytosol | 2.4.1.25 | ADF95_RS09820 | -
AMALT3: Amylomaltase (maltopentaose) | Maltose + maltopentaose -> D-glucose + Maltohexaose | cytosol | 2.4.1.25 | ADF95_RS09820 | -
AMALT4: Amylomaltase (maltohexaose) | Maltose + Maltohexaose -> D-glucose + maltoheptaose | cytosol | 2.4.1.25 | ADF95_RS09820 | -
MLTP3: Maltodextrin phosphorylase (maltoheptaose) | maltoheptaose + hydrogenphosphate <-> D-Glucose 1-phosphate + Maltohexaose | cytosol | 2.4.1.1 | ADF95_RS09815 | -
MLTP1: Maltodextrin phosphorylase (maltopentaose) | maltopentaose + hydrogenphosphate <-> D-Glucose 1-phosphate + Maltotetraose | cytosol | 2.4.1.1 | ADF95_RS09815 | -
MLTP2: Maltodextrin phosphorylase (maltohexaose) | Maltohexaose + hydrogenphosphate <-> D-Glucose 1-phosphate + maltopentaose | cytosol | 2.4.1.1 | ADF95_RS09815 | -
BGLA: 1,4-beta-D-Glucan glucohydrolase | cellobiose + Water -> 2 D-glucose | cytosol | 3.2.1.21 | ADF95_RS05810 | -
GLCS1: glycogen synthase (ADPGlc) | ADP alpha-D-glucoside(2-) -> ADP + Glycogen + proton | cytosol | 2.4.1.21 | ADF95_RS01690 | -
GLCP: glycogen phosphorylase | Glycogen + hydrogenphosphate -> D-Glucose 1-phosphate | cytosol | - | ADF95_RS09815 or ADF95_RS01685 | -
MALT6PH: maltose-6-phosphate hydrolase | Water + Maltose 6-phosphate -> D-Glucose 6-phosphate + D-glucose | cytosol | 3.2.1.122 | - | -
MALTATr: maltose O-acetyltransferase | Acetyl-CoA + Maltose <-> Acetyl-maltose + Coenzyme A | cytosol | 2.3.1.79 | ADF95_RS07655 | -
TRE6PH: trehalose-6-phosphate hydrolase | Water + alpha,alpha-Trehalose 6-phosphate -> D-Glucose 6-phosphate + D-glucose | cytosol | 3.2.1.93 | ADF95_RS02435 | -